Cofactor and Prosthetic Group Biosynthesis in Kangiella geojedonensis
Subsystem of KBase model GCF_000981765.1, a genome-scale metabolic model of Kangiella geojedonensis. It holds 5 reactions and 6 genes.
The model file names no subsystems; reactions are grouped by the subsystem or pathway that their identifiers have in BiGG, VMH, KEGG or MetaCyc, so a group may be only a fragment of its pathway.

1. Biotin synthase (rxn08180_c0), EC 2.8.1.6
   S-Adenosyl-L-methionine + S + Dethiobiotin -> L-Methionine + H+ + BIOT + 5'-Deoxyadenosine  (cytosol)
   Genes: TQ33_RS02195

2. 2C-methyl-D-erythritol 2,4 cyclodiphosphate dehydratase (rxn05293_c0)
   NADH + H+ + 2-C-methyl-D-erythritol2-4-cyclodiphosphate -> H2O + NAD + 1-Hydroxy-2-methyl-2-butenyl 4-diphosphate  (cytosol)
   Genes: TQ33_RS07700

3. thiazole phosphate synthesis (rxn09310_c0)
   ATP + L-Tyrosine + L-Cysteine + 1-deoxy-D-xylulose5-phosphate -> H2O + CO2 + PPi + AMP + L-Alanine + 2 H+ + 4-Methyl-5--2-phosphoethyl-thiazole + 4-Hydroxy-benzylalcohol  (cytosol)
   Genes: TQ33_RS00185 and TQ33_RS00100 and TQ33_RS05375 and TQ33_RS00190

4. S-adenosylmethione:2-demethylmenaquinone methyltransferase (rxn10094_c0)
   S-Adenosyl-L-methionine + 2-Demethylmenaquinone 8 -> S-Adenosyl-homocysteine + H+ + Menaquinone 8  (cytosol)

5. 4-amino-2-methyl-5-phosphomethylpyrimidine synthetase (rxn08131_c0)
   H2O + NAD + AIR -> NADH + 2 Formate + 4 H+ + 4-Amino-5-phosphomethyl-2-methylpyrimidine  (cytosol)